One subsystem of Gut microbiome atlas model msp_0752, a genome-scale metabolic model of Ruminococcus sp. CAG:624 & UBA6407 & UBA4697 (metagenomic species pangenome msp_0752): 3 reactions.
The model file names no subsystems; reactions are grouped by the subsystem or pathway that their identifiers have in BiGG, VMH, KEGG or MetaCyc, so a group may be only a fragment of its pathway.

1. rxn07573, EC 1.1.1.-
   NADPH + H+ + 3-Oxostearoyl-CoA -> NADP + 3-Hydroxystearoyl-CoA  (cytosol)

2. rxn07725, EC 4.2.1.-
   H2O + (2E,6Z,9Z,12Z,15Z,18Z,21Z)-Tetracosahepta-2,6,9,12,15,18,21-enoyl- CoA -> (6Z,9Z,12Z,15Z,18Z,21Z)-3-Hydroxytetracosahexa-6,9,12,15,18,21- enoyl-CoA  (cytosol)

3. rxn07741, EC 4.2.1.-
   H2O + (2E,6Z,9Z,12Z,15Z,18Z)-Tetracosahexa-2,6,9,12,15,18-enoyl-CoA -> (6Z,9Z,12Z,15Z,18Z)-3-Hydroxytetracosapenta-6,9,12,15,18-enoyl-CoA  (cytosol)

Subsystem: Biosynthesis of unsaturated fatty acids